One subsystem of ecModel_batch (SysBioChalmers/EnzymeConstrained_humanModels), a genome-scale metabolic model of Homo sapiens: 425 reactions and 6 genes (part 2 of 2).

- 7.215e-06 prot_P43155 [extracellular] + pmet_HMR_2732 [mitochondria] → CoA [mitochondria] + docosahexaenoylcarnitine [mitochondria]. (No1), encoded by CRAT.
- CoA + docosahexaenoylcarnitine → pmet_HMR_2732_REV in the mitochondria. (reversible) (arm), encoded by CRAT or CPT2.
- 7.215e-06 prot_P43155 [extracellular] + pmet_HMR_2732_REV [mitochondria] → (4Z,7Z,10Z,13Z,16Z,19Z)-docosahexaenoyl-CoA [mitochondria] + L-carnitine [mitochondria]. (reversible) (No1), encoded by CRAT.
- (11Z,14Z,17Z)-eicosatrienoyl-CoA + L-carnitine → pmet_HMR_2735 in the mitochondria. (arm), encoded by CRAT or CPT2.
- 7.215e-06 prot_P43155 [extracellular] + pmet_HMR_2735 [mitochondria] → (11Z,14Z,17Z)-eicosatrienoylcarnitine [mitochondria] + CoA [mitochondria]. (No1), encoded by CRAT.
- (11Z,14Z,17Z)-eicosatrienoylcarnitine + CoA → pmet_HMR_2735_REV in the mitochondria. (reversible) (arm), encoded by CRAT or CPT2.
- 7.215e-06 prot_P43155 [extracellular] + pmet_HMR_2735_REV [mitochondria] → (11Z,14Z,17Z)-eicosatrienoyl-CoA [mitochondria] + L-carnitine [mitochondria]. (reversible) (No1), encoded by CRAT.
- 13,16,19-docosatrienoyl-CoA + L-carnitine → pmet_HMR_2738 in the mitochondria. (arm), encoded by CRAT or CPT2.
- 7.215e-06 prot_P43155 [extracellular] + pmet_HMR_2738 [mitochondria] → 13,16,19-docosatrienoylcarnitine [mitochondria] + CoA [mitochondria]. (No1), encoded by CRAT.
- 13,16,19-docosatrienoylcarnitine + CoA → pmet_HMR_2738_REV in the mitochondria. (reversible) (arm), encoded by CRAT or CPT2.
- 7.215e-06 prot_P43155 [extracellular] + pmet_HMR_2738_REV [mitochondria] → 13,16,19-docosatrienoyl-CoA [mitochondria] + L-carnitine [mitochondria]. (reversible) (No1), encoded by CRAT.
- 10,13,16,19-docosatetraenoyl-CoA + L-carnitine → pmet_HMR_2741 in the mitochondria. (arm), encoded by CRAT or CPT2.
- 7.215e-06 prot_P43155 [extracellular] + pmet_HMR_2741 [mitochondria] → 10,13,16,19-docosatetraenoylcarnitine [mitochondria] + CoA [mitochondria]. (No1), encoded by CRAT.
- 10,13,16,19-docosatetraenoylcarnitine + CoA → pmet_HMR_2741_REV in the mitochondria. (reversible) (arm), encoded by CRAT or CPT2.
- 7.215e-06 prot_P43155 [extracellular] + pmet_HMR_2741_REV [mitochondria] → 10,13,16,19-docosatetraenoyl-CoA [mitochondria] + L-carnitine [mitochondria]. (reversible) (No1), encoded by CRAT.
- (7Z,10Z,13Z,16Z)-docosatetraenoyl-CoA + L-carnitine → pmet_HMR_2761 in the mitochondria. (arm), encoded by CRAT or CPT2.
- 7.215e-06 prot_P43155 [extracellular] + pmet_HMR_2761 [mitochondria] → CoA [mitochondria] + ocosatetraenoylcarnitine [mitochondria]. (No1), encoded by CRAT.
- CoA + ocosatetraenoylcarnitine → pmet_HMR_2761_REV in the mitochondria. (reversible) (arm), encoded by CRAT or CPT2.
- 7.215e-06 prot_P43155 [extracellular] + pmet_HMR_2761_REV [mitochondria] → (7Z,10Z,13Z,16Z)-docosatetraenoyl-CoA [mitochondria] + L-carnitine [mitochondria]. (reversible) (No1), encoded by CRAT.
- (4Z,7Z,10Z,13Z,16Z)-docosapentaenoyl-CoA + L-carnitine → pmet_HMR_2766 in the mitochondria. (arm), encoded by CRAT or CPT2.
- 7.215e-06 prot_P43155 [extracellular] + pmet_HMR_2766 [mitochondria] → (4Z,7Z,10Z,13Z,16Z)-docosapentaenoylcarnitine [mitochondria] + CoA [mitochondria]. (No1), encoded by CRAT.
- (4Z,7Z,10Z,13Z,16Z)-docosapentaenoylcarnitine + CoA → pmet_HMR_2766_REV in the mitochondria. (reversible) (arm), encoded by CRAT or CPT2.
- 7.215e-06 prot_P43155 [extracellular] + pmet_HMR_2766_REV [mitochondria] → (4Z,7Z,10Z,13Z,16Z)-docosapentaenoyl-CoA [mitochondria] + L-carnitine [mitochondria]. (reversible) (No1), encoded by CRAT.
- (11Z,14Z)-eicosadienoyl-CoA + L-carnitine → pmet_HMR_2770 in the mitochondria. (arm), encoded by CRAT or CPT2.
- 7.215e-06 prot_P43155 [extracellular] + pmet_HMR_2770 [mitochondria] → CoA [mitochondria] + eicosadienoylcarnitine [mitochondria]. (No1), encoded by CRAT.
- CoA + eicosadienoylcarnitine → pmet_HMR_2770_REV in the mitochondria. (reversible) (arm), encoded by CRAT or CPT2.
- 7.215e-06 prot_P43155 [extracellular] + pmet_HMR_2770_REV [mitochondria] → (11Z,14Z)-eicosadienoyl-CoA [mitochondria] + L-carnitine [mitochondria]. (reversible) (No1), encoded by CRAT.
- (13Z,16Z)-docosadienoyl-CoA + L-carnitine → pmet_HMR_2773 in the mitochondria. (arm), encoded by CRAT or CPT2.
- 7.215e-06 prot_P43155 [extracellular] + pmet_HMR_2773 [mitochondria] → (13Z,16Z)-docosadienoylcarnitine [mitochondria] + CoA [mitochondria] + H+ [mitochondria]. (No1), encoded by CRAT.
- (13Z,16Z)-docosadienoylcarnitine + CoA + H+ → pmet_HMR_2773_REV in the mitochondria. (reversible) (arm), encoded by CRAT or CPT2.
- 7.215e-06 prot_P43155 [extracellular] + pmet_HMR_2773_REV [mitochondria] → (13Z,16Z)-docosadienoyl-CoA [mitochondria] + L-carnitine [mitochondria]. (reversible) (No1), encoded by CRAT.
- 10,13,16-docosatrienoyl-CoA + L-carnitine → pmet_HMR_2776 in the mitochondria. (arm), encoded by CRAT or CPT2.
- 7.215e-06 prot_P43155 [extracellular] + pmet_HMR_2776 [mitochondria] → 10,13,16-docosatrienoylcarnitine [mitochondria] + CoA [mitochondria]. (No1), encoded by CRAT.
- 10,13,16-docosatrienoylcarnitine + CoA → pmet_HMR_2776_REV in the mitochondria. (reversible) (arm), encoded by CRAT or CPT2.
- 7.215e-06 prot_P43155 [extracellular] + pmet_HMR_2776_REV [mitochondria] → 10,13,16-docosatrienoyl-CoA [mitochondria] + L-carnitine [mitochondria]. (reversible) (No1), encoded by CRAT.
- butyryl-CoA + L-carnitine → pmet_HMR_0161_REV in the mitochondria. (reversible) (arm), encoded by CRAT or CPT2.
- 7.215e-06 prot_P43155 [extracellular] + pmet_HMR_0161_REV [mitochondria] → CoA [mitochondria] + O-butanoylcarnitine [mitochondria]. (reversible) (No1), encoded by CRAT.
- CoA + O-butanoylcarnitine → pmet_HMR_0161 in the mitochondria. (arm), encoded by CRAT or CPT2.
- pmet_HMR_0161 [mitochondria] + 7.215e-06 prot_P43155 [extracellular] → butyryl-CoA [mitochondria] + L-carnitine [mitochondria]. (No1), encoded by CRAT.
- L-carnitine [mitochondria] + octanoyl-CoA [mitochondria] + 0.00075689 prot_Q9UKG9 [extracellular] → CoA [mitochondria] + L-octanoylcarnitine [mitochondria]. (reversible) (No1), encoded by CROT.
- L-carnitine [cytosol] + L-octanoylcarnitine [mitochondria] → L-carnitine [mitochondria] + L-octanoylcarnitine [cytosol]. (reversible), encoded by SLC25A20.
- acetyl-CoA + L-carnitine → pmet_HMR_2593_REV in the mitochondria. (reversible) (arm), encoded by CRAT or CPT2.
- 7.215e-06 prot_P43155 [extracellular] + pmet_HMR_2593_REV [mitochondria] → CoA [mitochondria] + O-acetylcarnitine [mitochondria]. (reversible) (No1), encoded by CRAT.
- CoA + O-acetylcarnitine → pmet_HMR_2593 in the mitochondria. (arm), encoded by CRAT or CPT2.
- 7.215e-06 prot_P43155 [extracellular] + pmet_HMR_2593 [mitochondria] → acetyl-CoA [mitochondria] + L-carnitine [mitochondria]. (No1), encoded by CRAT.
- L-carnitine + propanoyl-CoA → pmet_HMR_2598_REV in the mitochondria. (reversible) (arm), encoded by CRAT or CPT2.
- 7.215e-06 prot_P43155 [extracellular] + pmet_HMR_2598_REV [mitochondria] → CoA [mitochondria] + O-propanoylcarnitine [mitochondria]. (reversible) (No1), encoded by CRAT.
- CoA + O-propanoylcarnitine → pmet_HMR_2598 in the mitochondria. (arm), encoded by CRAT or CPT2.
- 7.215e-06 prot_P43155 [extracellular] + pmet_HMR_2598 [mitochondria] → L-carnitine [mitochondria] + propanoyl-CoA [mitochondria]. (No1), encoded by CRAT.
- L-carnitine + malonyl-CoA → pmet_HMR_2601_REV in the mitochondria. (reversible) (arm), encoded by CRAT or CPT2.
- 7.215e-06 prot_P43155 [extracellular] + pmet_HMR_2601_REV [mitochondria] → CoA [mitochondria] + malonyl-carnitin [mitochondria]. (reversible) (No1), encoded by CRAT.
- CoA + malonyl-carnitin → pmet_HMR_2601 in the mitochondria. (arm), encoded by CRAT or CPT2.
- 7.215e-06 prot_P43155 [extracellular] + pmet_HMR_2601 [mitochondria] → L-carnitine [mitochondria] + malonyl-CoA [mitochondria]. (No1), encoded by CRAT.
- L-carnitine + tridecanoyl-CoA → pmet_HMR_2607_REV in the mitochondria. (reversible) (arm), encoded by CRAT or CPT2.
- 7.215e-06 prot_P43155 [extracellular] + pmet_HMR_2607_REV [mitochondria] → CoA [mitochondria] + tridecanoylcarnitine [mitochondria]. (reversible) (No1), encoded by CRAT.
- CoA + tridecanoylcarnitine → pmet_HMR_2607 in the mitochondria. (arm), encoded by CRAT or CPT2.
- 7.215e-06 prot_P43155 [extracellular] + pmet_HMR_2607 [mitochondria] → L-carnitine [mitochondria] + tridecanoyl-CoA [mitochondria]. (No1), encoded by CRAT.
- L-carnitine + myristoyl-CoA → pmet_HMR_2610_REV in the mitochondria. (reversible) (arm), encoded by CRAT or CPT2.
- 7.215e-06 prot_P43155 [extracellular] + pmet_HMR_2610_REV [mitochondria] → CoA [mitochondria] + tetradecanoylcarnitine [mitochondria]. (reversible) (No1), encoded by CRAT.
- CoA + tetradecanoylcarnitine → pmet_HMR_2610 in the mitochondria. (arm), encoded by CRAT or CPT2.
- 7.215e-06 prot_P43155 [extracellular] + pmet_HMR_2610 [mitochondria] → L-carnitine [mitochondria] + myristoyl-CoA [mitochondria]. (No1), encoded by CRAT.
- L-carnitine + pentadecanoyl-CoA → pmet_HMR_2625_REV in the mitochondria. (reversible) (arm), encoded by CRAT or CPT2.
- 7.215e-06 prot_P43155 [extracellular] + pmet_HMR_2625_REV [mitochondria] → CoA [mitochondria] + pentadecanoylcarnitine [mitochondria]. (reversible) (No1), encoded by CRAT.
- CoA + pentadecanoylcarnitine → pmet_HMR_2625 in the mitochondria. (arm), encoded by CRAT or CPT2.
- 7.215e-06 prot_P43155 [extracellular] + pmet_HMR_2625 [mitochondria] → L-carnitine [mitochondria] + pentadecanoyl-CoA [mitochondria]. (No1), encoded by CRAT.
- L-carnitine + palmitoyl-CoA → pmet_HMR_2630_REV in the mitochondria. (reversible) (arm), encoded by CRAT or CPT2.
- 7.215e-06 prot_P43155 [extracellular] + pmet_HMR_2630_REV [mitochondria] → CoA [mitochondria] + L-palmitoylcarnitine [mitochondria]. (reversible) (No1), encoded by CRAT.
- CoA + L-palmitoylcarnitine → pmet_HMR_2630 in the mitochondria. (arm), encoded by CRAT or CPT2.
- 7.215e-06 prot_P43155 [extracellular] + pmet_HMR_2630 [mitochondria] → L-carnitine [mitochondria] + palmitoyl-CoA [mitochondria]. (No1), encoded by CRAT.
- L-carnitine + palmitoleoyl-CoA → pmet_HMR_2640_REV in the mitochondria. (reversible) (arm), encoded by CRAT or CPT2.
- 7.215e-06 prot_P43155 [extracellular] + pmet_HMR_2640_REV [mitochondria] → CoA [mitochondria] + palmitoleoyl-carnitine [mitochondria]. (reversible) (No1), encoded by CRAT.
- CoA + palmitoleoyl-carnitine → pmet_HMR_2640 in the mitochondria. (arm), encoded by CRAT or CPT2.
- 7.215e-06 prot_P43155 [extracellular] + pmet_HMR_2640 [mitochondria] → L-carnitine [mitochondria] + palmitoleoyl-CoA [mitochondria]. (No1), encoded by CRAT.
- L-carnitine + stearoyl-CoA → pmet_HMR_2656_REV in the mitochondria. (reversible) (arm), encoded by CRAT or CPT2.
- 7.215e-06 prot_P43155 [extracellular] + pmet_HMR_2656_REV [mitochondria] → CoA [mitochondria] + stearoylcarnitine [mitochondria]. (reversible) (No1), encoded by CRAT.
- CoA + stearoylcarnitine → pmet_HMR_2656 in the mitochondria. (arm), encoded by CRAT or CPT2.
- 7.215e-06 prot_P43155 [extracellular] + pmet_HMR_2656 [mitochondria] → L-carnitine [mitochondria] + stearoyl-CoA [mitochondria]. (No1), encoded by CRAT.
- cis-vaccenoyl-CoA + L-carnitine → pmet_HMR_2662_REV in the mitochondria. (reversible) (arm), encoded by CRAT or CPT2.
- 7.215e-06 prot_P43155 [extracellular] + pmet_HMR_2662_REV [mitochondria] → CoA [mitochondria] + octadecenoylcarnitine(7) [mitochondria]. (reversible) (No1), encoded by CRAT.
- CoA + octadecenoylcarnitine(7) → pmet_HMR_2662 in the mitochondria. (arm), encoded by CRAT or CPT2.
- 7.215e-06 prot_P43155 [extracellular] + pmet_HMR_2662 [mitochondria] → cis-vaccenoyl-CoA [mitochondria] + L-carnitine [mitochondria]. (No1), encoded by CRAT.
- L-carnitine + oleoyl-CoA → pmet_HMR_2665_REV in the mitochondria. (reversible) (arm), encoded by CRAT or CPT2.
- 7.215e-06 prot_P43155 [extracellular] + pmet_HMR_2665_REV [mitochondria] → CoA [mitochondria] + L-oleoylcarnitine [mitochondria]. (reversible) (No1), encoded by CRAT.
- CoA + L-oleoylcarnitine → pmet_HMR_2665 in the mitochondria. (arm), encoded by CRAT or CPT2.
- 7.215e-06 prot_P43155 [extracellular] + pmet_HMR_2665 [mitochondria] → L-carnitine [mitochondria] + oleoyl-CoA [mitochondria]. (No1), encoded by CRAT.
- L-carnitine + nonadecanoyl-CoA → pmet_HMR_2677_REV in the mitochondria. (reversible) (arm), encoded by CRAT or CPT2.
- 7.215e-06 prot_P43155 [extracellular] + pmet_HMR_2677_REV [mitochondria] → CoA [mitochondria] + nonadecanoylcarnitine [mitochondria]. (reversible) (No1), encoded by CRAT.
- CoA + nonadecanoylcarnitine → pmet_HMR_2677 in the mitochondria. (arm), encoded by CRAT or CPT2.
- 7.215e-06 prot_P43155 [extracellular] + pmet_HMR_2677 [mitochondria] → L-carnitine [mitochondria] + nonadecanoyl-CoA [mitochondria]. (No1), encoded by CRAT.
- eicosanoyl-CoA + L-carnitine → pmet_HMR_2680_REV in the mitochondria. (reversible) (arm), encoded by CRAT or CPT2.
- 7.215e-06 prot_P43155 [extracellular] + pmet_HMR_2680_REV [mitochondria] → CoA [mitochondria] + eicosanoylcarnitine [mitochondria]. (reversible) (No1), encoded by CRAT.
- CoA + eicosanoylcarnitine → pmet_HMR_2680 in the mitochondria. (arm), encoded by CRAT or CPT2.
- 7.215e-06 prot_P43155 [extracellular] + pmet_HMR_2680 [mitochondria] → eicosanoyl-CoA [mitochondria] + L-carnitine [mitochondria]. (No1), encoded by CRAT.
- heneicosanoyl-CoA + L-carnitine → pmet_HMR_2701_REV in the mitochondria. (reversible) (arm), encoded by CRAT or CPT2.
- 7.215e-06 prot_P43155 [extracellular] + pmet_HMR_2701_REV [mitochondria] → CoA [mitochondria] + heneicosanoylcarnitine [mitochondria]. (reversible) (No1), encoded by CRAT.
- CoA + heneicosanoylcarnitine → pmet_HMR_2701 in the mitochondria. (arm), encoded by CRAT or CPT2.
- 7.215e-06 prot_P43155 [extracellular] + pmet_HMR_2701 [mitochondria] → heneicosanoyl-CoA [mitochondria] + L-carnitine [mitochondria]. (No1), encoded by CRAT.
- docosanoyl-CoA + L-carnitine → pmet_HMR_2704_REV in the mitochondria. (reversible) (arm), encoded by CRAT or CPT2.
- 7.215e-06 prot_P43155 [extracellular] + pmet_HMR_2704_REV [mitochondria] → CoA [mitochondria] + docosanoylcarnitine [mitochondria]. (reversible) (No1), encoded by CRAT.
- CoA + docosanoylcarnitine → pmet_HMR_2704 in the mitochondria. (arm), encoded by CRAT or CPT2.
- 7.215e-06 prot_P43155 [extracellular] + pmet_HMR_2704 [mitochondria] → docosanoyl-CoA [mitochondria] + L-carnitine [mitochondria]. (No1), encoded by CRAT.
- L-carnitine + linolenoyl-CoA → pmet_HMR_2713_REV in the mitochondria. (reversible) (arm), encoded by CRAT or CPT2.
- 7.215e-06 prot_P43155 [extracellular] + pmet_HMR_2713_REV [mitochondria] → CoA [mitochondria] + octadecatrienoylcarnitine [mitochondria]. (reversible) (No1), encoded by CRAT.
- CoA + octadecatrienoylcarnitine → pmet_HMR_2713 in the mitochondria. (arm), encoded by CRAT or CPT2.
- 7.215e-06 prot_P43155 [extracellular] + pmet_HMR_2713 [mitochondria] → L-carnitine [mitochondria] + linolenoyl-CoA [mitochondria]. (No1), encoded by CRAT.
- gamma-linolenoyl-CoA + L-carnitine → pmet_HMR_2750_REV in the mitochondria. (reversible) (arm), encoded by CRAT or CPT2.
- 7.215e-06 prot_P43155 [extracellular] + pmet_HMR_2750_REV [mitochondria] → CoA [mitochondria] + gamma-linolenoylcarnitine [mitochondria]. (reversible) (No1), encoded by CRAT.
- CoA + gamma-linolenoylcarnitine → pmet_HMR_2750 in the mitochondria. (arm), encoded by CRAT or CPT2.
- 7.215e-06 prot_P43155 [extracellular] + pmet_HMR_2750 [mitochondria] → gamma-linolenoyl-CoA [mitochondria] + L-carnitine [mitochondria]. (No1), encoded by CRAT.
- dihomo-gamma-linolenoyl-CoA + L-carnitine → pmet_HMR_2754_REV in the mitochondria. (reversible) (arm), encoded by CRAT or CPT2.
- 7.215e-06 prot_P43155 [extracellular] + pmet_HMR_2754_REV [mitochondria] → CoA [mitochondria] + eicosatrienoylcarnitine [mitochondria]. (reversible) (No1), encoded by CRAT.
- CoA + eicosatrienoylcarnitine → pmet_HMR_2754 in the mitochondria. (arm), encoded by CRAT or CPT2.
- 7.215e-06 prot_P43155 [extracellular] + pmet_HMR_2754 [mitochondria] → dihomo-gamma-linolenoyl-CoA [mitochondria] + L-carnitine [mitochondria]. (No1), encoded by CRAT.
- arachidonyl-CoA + L-carnitine → pmet_HMR_2758_REV in the mitochondria. (reversible) (arm), encoded by CRAT or CPT2.
- 7.215e-06 prot_P43155 [extracellular] + pmet_HMR_2758_REV [mitochondria] → arachidonyl-carnitine [mitochondria] + CoA [mitochondria]. (reversible) (No1), encoded by CRAT.
- arachidonyl-carnitine + CoA → pmet_HMR_2758 in the mitochondria. (arm), encoded by CRAT or CPT2.
- 7.215e-06 prot_P43155 [extracellular] + pmet_HMR_2758 [mitochondria] → arachidonyl-CoA [mitochondria] + L-carnitine [mitochondria]. (No1), encoded by CRAT.
- 0.0057438 prot_P23786 [extracellular] + pmet_HMR_2758 [mitochondria] → arachidonyl-CoA [mitochondria] + L-carnitine [mitochondria]. (No2), encoded by CPT2.
- 0.0057438 prot_P23786 [extracellular] + pmet_HMR_2758_REV [mitochondria] → arachidonyl-carnitine [mitochondria] + CoA [mitochondria]. (reversible) (No2), encoded by CPT2.
- 0.0057438 prot_P23786 [extracellular] + pmet_HMR_2754 [mitochondria] → dihomo-gamma-linolenoyl-CoA [mitochondria] + L-carnitine [mitochondria]. (No2), encoded by CPT2.
- 0.0057438 prot_P23786 [extracellular] + pmet_HMR_2754_REV [mitochondria] → CoA [mitochondria] + eicosatrienoylcarnitine [mitochondria]. (reversible) (No2), encoded by CPT2.
- 0.0057438 prot_P23786 [extracellular] + pmet_HMR_2750 [mitochondria] → gamma-linolenoyl-CoA [mitochondria] + L-carnitine [mitochondria]. (No2), encoded by CPT2.
- 0.0057438 prot_P23786 [extracellular] + pmet_HMR_2750_REV [mitochondria] → CoA [mitochondria] + gamma-linolenoylcarnitine [mitochondria]. (reversible) (No2), encoded by CPT2.
- 0.0057438 prot_P23786 [extracellular] + pmet_HMR_2713 [mitochondria] → L-carnitine [mitochondria] + linolenoyl-CoA [mitochondria]. (No2), encoded by CPT2.
- 0.0057438 prot_P23786 [extracellular] + pmet_HMR_2713_REV [mitochondria] → CoA [mitochondria] + octadecatrienoylcarnitine [mitochondria]. (reversible) (No2), encoded by CPT2.
- 0.0057438 prot_P23786 [extracellular] + pmet_HMR_2704 [mitochondria] → docosanoyl-CoA [mitochondria] + L-carnitine [mitochondria]. (No2), encoded by CPT2.
- 0.0057438 prot_P23786 [extracellular] + pmet_HMR_2704_REV [mitochondria] → CoA [mitochondria] + docosanoylcarnitine [mitochondria]. (reversible) (No2), encoded by CPT2.
- 0.0057438 prot_P23786 [extracellular] + pmet_HMR_2701 [mitochondria] → heneicosanoyl-CoA [mitochondria] + L-carnitine [mitochondria]. (No2), encoded by CPT2.
- 0.0057438 prot_P23786 [extracellular] + pmet_HMR_2701_REV [mitochondria] → CoA [mitochondria] + heneicosanoylcarnitine [mitochondria]. (reversible) (No2), encoded by CPT2.
- 0.0057438 prot_P23786 [extracellular] + pmet_HMR_2680 [mitochondria] → eicosanoyl-CoA [mitochondria] + L-carnitine [mitochondria]. (No2), encoded by CPT2.
- 0.0057438 prot_P23786 [extracellular] + pmet_HMR_2680_REV [mitochondria] → CoA [mitochondria] + eicosanoylcarnitine [mitochondria]. (reversible) (No2), encoded by CPT2.
- 0.0057438 prot_P23786 [extracellular] + pmet_HMR_2677 [mitochondria] → L-carnitine [mitochondria] + nonadecanoyl-CoA [mitochondria]. (No2), encoded by CPT2.
- 0.0057438 prot_P23786 [extracellular] + pmet_HMR_2677_REV [mitochondria] → CoA [mitochondria] + nonadecanoylcarnitine [mitochondria]. (reversible) (No2), encoded by CPT2.
- 0.0057438 prot_P23786 [extracellular] + pmet_HMR_2665 [mitochondria] → L-carnitine [mitochondria] + oleoyl-CoA [mitochondria]. (No2), encoded by CPT2.
- 0.0057438 prot_P23786 [extracellular] + pmet_HMR_2665_REV [mitochondria] → CoA [mitochondria] + L-oleoylcarnitine [mitochondria]. (reversible) (No2), encoded by CPT2.
- 0.0057438 prot_P23786 [extracellular] + pmet_HMR_2662 [mitochondria] → cis-vaccenoyl-CoA [mitochondria] + L-carnitine [mitochondria]. (No2), encoded by CPT2.
- 0.0057438 prot_P23786 [extracellular] + pmet_HMR_2662_REV [mitochondria] → CoA [mitochondria] + octadecenoylcarnitine(7) [mitochondria]. (reversible) (No2), encoded by CPT2.
- 0.0057438 prot_P23786 [extracellular] + pmet_HMR_2656 [mitochondria] → L-carnitine [mitochondria] + stearoyl-CoA [mitochondria]. (No2), encoded by CPT2.
- 0.0057438 prot_P23786 [extracellular] + pmet_HMR_2656_REV [mitochondria] → CoA [mitochondria] + stearoylcarnitine [mitochondria]. (reversible) (No2), encoded by CPT2.
- 0.0057438 prot_P23786 [extracellular] + pmet_HMR_2640 [mitochondria] → L-carnitine [mitochondria] + palmitoleoyl-CoA [mitochondria]. (No2), encoded by CPT2.
- 0.0057438 prot_P23786 [extracellular] + pmet_HMR_2640_REV [mitochondria] → CoA [mitochondria] + palmitoleoyl-carnitine [mitochondria]. (reversible) (No2), encoded by CPT2.
- 0.0057438 prot_P23786 [extracellular] + pmet_HMR_2630 [mitochondria] → L-carnitine [mitochondria] + palmitoyl-CoA [mitochondria]. (No2), encoded by CPT2.
- 0.0057438 prot_P23786 [extracellular] + pmet_HMR_2630_REV [mitochondria] → CoA [mitochondria] + L-palmitoylcarnitine [mitochondria]. (reversible) (No2), encoded by CPT2.
- 0.0057438 prot_P23786 [extracellular] + pmet_HMR_2625 [mitochondria] → L-carnitine [mitochondria] + pentadecanoyl-CoA [mitochondria]. (No2), encoded by CPT2.
- 0.0057438 prot_P23786 [extracellular] + pmet_HMR_2625_REV [mitochondria] → CoA [mitochondria] + pentadecanoylcarnitine [mitochondria]. (reversible) (No2), encoded by CPT2.
- 0.0057438 prot_P23786 [extracellular] + pmet_HMR_2610 [mitochondria] → L-carnitine [mitochondria] + myristoyl-CoA [mitochondria]. (No2), encoded by CPT2.
- 0.0057438 prot_P23786 [extracellular] + pmet_HMR_2610_REV [mitochondria] → CoA [mitochondria] + tetradecanoylcarnitine [mitochondria]. (reversible) (No2), encoded by CPT2.
- 0.0057438 prot_P23786 [extracellular] + pmet_HMR_2607 [mitochondria] → L-carnitine [mitochondria] + tridecanoyl-CoA [mitochondria]. (No2), encoded by CPT2.
- 0.0057438 prot_P23786 [extracellular] + pmet_HMR_2607_REV [mitochondria] → CoA [mitochondria] + tridecanoylcarnitine [mitochondria]. (reversible) (No2), encoded by CPT2.
- 0.0057438 prot_P23786 [extracellular] + pmet_HMR_2601 [mitochondria] → L-carnitine [mitochondria] + malonyl-CoA [mitochondria]. (No2), encoded by CPT2.
- 0.0057438 prot_P23786 [extracellular] + pmet_HMR_2601_REV [mitochondria] → CoA [mitochondria] + malonyl-carnitin [mitochondria]. (reversible) (No2), encoded by CPT2.
- 0.0057438 prot_P23786 [extracellular] + pmet_HMR_2598 [mitochondria] → L-carnitine [mitochondria] + propanoyl-CoA [mitochondria]. (No2), encoded by CPT2.
- 0.0057438 prot_P23786 [extracellular] + pmet_HMR_2598_REV [mitochondria] → CoA [mitochondria] + O-propanoylcarnitine [mitochondria]. (reversible) (No2), encoded by CPT2.
- 0.0057438 prot_P23786 [extracellular] + pmet_HMR_2593 [mitochondria] → acetyl-CoA [mitochondria] + L-carnitine [mitochondria]. (No2), encoded by CPT2.
- 0.0057438 prot_P23786 [extracellular] + pmet_HMR_2593_REV [mitochondria] → CoA [mitochondria] + O-acetylcarnitine [mitochondria]. (reversible) (No2), encoded by CPT2.
- CoA [mitochondria] + L-octanoylcarnitine [mitochondria] + 0.00075689 prot_Q9UKG9 [extracellular] → L-carnitine [mitochondria] + octanoyl-CoA [mitochondria]. (No1), encoded by CROT.
- pmet_HMR_0161 [mitochondria] + 0.0057438 prot_P23786 [extracellular] → butyryl-CoA [mitochondria] + L-carnitine [mitochondria]. (No2), encoded by CPT2.
- 0.0057438 prot_P23786 [extracellular] + pmet_HMR_0161_REV [mitochondria] → CoA [mitochondria] + O-butanoylcarnitine [mitochondria]. (reversible) (No2), encoded by CPT2.
- 0.0057438 prot_P23786 [extracellular] + pmet_HMR_2776_REV [mitochondria] → 10,13,16-docosatrienoyl-CoA [mitochondria] + L-carnitine [mitochondria]. (reversible) (No2), encoded by CPT2.
- 0.0057438 prot_P23786 [extracellular] + pmet_HMR_2776 [mitochondria] → 10,13,16-docosatrienoylcarnitine [mitochondria] + CoA [mitochondria]. (No2), encoded by CPT2.
- 0.0057438 prot_P23786 [extracellular] + pmet_HMR_2773_REV [mitochondria] → (13Z,16Z)-docosadienoyl-CoA [mitochondria] + L-carnitine [mitochondria]. (reversible) (No2), encoded by CPT2.
- 0.0057438 prot_P23786 [extracellular] + pmet_HMR_2773 [mitochondria] → (13Z,16Z)-docosadienoylcarnitine [mitochondria] + CoA [mitochondria] + H+ [mitochondria]. (No2), encoded by CPT2.
- 0.0057438 prot_P23786 [extracellular] + pmet_HMR_2770_REV [mitochondria] → (11Z,14Z)-eicosadienoyl-CoA [mitochondria] + L-carnitine [mitochondria]. (reversible) (No2), encoded by CPT2.
- 0.0057438 prot_P23786 [extracellular] + pmet_HMR_2770 [mitochondria] → CoA [mitochondria] + eicosadienoylcarnitine [mitochondria]. (No2), encoded by CPT2.
- 0.0057438 prot_P23786 [extracellular] + pmet_HMR_2766_REV [mitochondria] → (4Z,7Z,10Z,13Z,16Z)-docosapentaenoyl-CoA [mitochondria] + L-carnitine [mitochondria]. (reversible) (No2), encoded by CPT2.
- 0.0057438 prot_P23786 [extracellular] + pmet_HMR_2766 [mitochondria] → (4Z,7Z,10Z,13Z,16Z)-docosapentaenoylcarnitine [mitochondria] + CoA [mitochondria]. (No2), encoded by CPT2.
- 0.0057438 prot_P23786 [extracellular] + pmet_HMR_2761_REV [mitochondria] → (7Z,10Z,13Z,16Z)-docosatetraenoyl-CoA [mitochondria] + L-carnitine [mitochondria]. (reversible) (No2), encoded by CPT2.
- 0.0057438 prot_P23786 [extracellular] + pmet_HMR_2761 [mitochondria] → CoA [mitochondria] + ocosatetraenoylcarnitine [mitochondria]. (No2), encoded by CPT2.
- 0.0057438 prot_P23786 [extracellular] + pmet_HMR_2741_REV [mitochondria] → 10,13,16,19-docosatetraenoyl-CoA [mitochondria] + L-carnitine [mitochondria]. (reversible) (No2), encoded by CPT2.
- 0.0057438 prot_P23786 [extracellular] + pmet_HMR_2741 [mitochondria] → 10,13,16,19-docosatetraenoylcarnitine [mitochondria] + CoA [mitochondria]. (No2), encoded by CPT2.
- 0.0057438 prot_P23786 [extracellular] + pmet_HMR_2738_REV [mitochondria] → 13,16,19-docosatrienoyl-CoA [mitochondria] + L-carnitine [mitochondria]. (reversible) (No2), encoded by CPT2.
- 0.0057438 prot_P23786 [extracellular] + pmet_HMR_2738 [mitochondria] → 13,16,19-docosatrienoylcarnitine [mitochondria] + CoA [mitochondria]. (No2), encoded by CPT2.
- 0.0057438 prot_P23786 [extracellular] + pmet_HMR_2735_REV [mitochondria] → (11Z,14Z,17Z)-eicosatrienoyl-CoA [mitochondria] + L-carnitine [mitochondria]. (reversible) (No2), encoded by CPT2.
- 0.0057438 prot_P23786 [extracellular] + pmet_HMR_2735 [mitochondria] → (11Z,14Z,17Z)-eicosatrienoylcarnitine [mitochondria] + CoA [mitochondria]. (No2), encoded by CPT2.
- 0.0057438 prot_P23786 [extracellular] + pmet_HMR_2732_REV [mitochondria] → (4Z,7Z,10Z,13Z,16Z,19Z)-docosahexaenoyl-CoA [mitochondria] + L-carnitine [mitochondria]. (reversible) (No2), encoded by CPT2.
- 0.0057438 prot_P23786 [extracellular] + pmet_HMR_2732 [mitochondria] → CoA [mitochondria] + docosahexaenoylcarnitine [mitochondria]. (No2), encoded by CPT2.
- 0.0057438 prot_P23786 [extracellular] + pmet_HMR_2729_REV [mitochondria] → (7Z,10Z,13Z,16Z,19Z)-docosapentaenoyl-CoA [mitochondria] + L-carnitine [mitochondria]. (reversible) (No2), encoded by CPT2.
- 0.0057438 prot_P23786 [extracellular] + pmet_HMR_2729 [mitochondria] → (7Z,10Z,13Z,16Z,19Z)-docosapentaenoylcarnitine [mitochondria] + CoA [mitochondria]. (No2), encoded by CPT2.
- 0.0057438 prot_P23786 [extracellular] + pmet_HMR_2724_REV [mitochondria] → (5Z,8Z,11Z,14Z,17Z)-eicosapentaenoyl-CoA [mitochondria] + L-carnitine [mitochondria]. (reversible) (No2), encoded by CPT2.
- 0.0057438 prot_P23786 [extracellular] + pmet_HMR_2724 [mitochondria] → (5Z,8Z,11Z,14Z,17Z)-eicosapentaenoylcarnitine [mitochondria] + CoA [mitochondria]. (No2), encoded by CPT2.
- 0.0057438 prot_P23786 [extracellular] + pmet_HMR_2719_REV [mitochondria] → (8Z,11Z,14Z,17Z)-eicosatetraenoyl-CoA [mitochondria] + L-carnitine [mitochondria]. (reversible) (No2), encoded by CPT2.
- 0.0057438 prot_P23786 [extracellular] + pmet_HMR_2719 [mitochondria] → (8Z,11Z,14Z,17Z)-eicosatetraenoylcarnitine [mitochondria] + CoA [mitochondria]. (No2), encoded by CPT2.
- 0.0057438 prot_P23786 [extracellular] + pmet_HMR_2716_REV [mitochondria] → (6Z,9Z,12Z,15Z)-octadecatetraenoyl-CoA [mitochondria] + L-carnitine [mitochondria]. (reversible) (No2), encoded by CPT2.
- 0.0057438 prot_P23786 [extracellular] + pmet_HMR_2716 [mitochondria] → (6Z,9Z,12Z,15Z)-octadecatetraenoylcarnitine [mitochondria] + CoA [mitochondria]. (No2), encoded by CPT2.
- 0.0057438 prot_P23786 [extracellular] + pmet_HMR_2710_REV [mitochondria] → (11Z)-docosenoyl-CoA [mitochondria] + L-carnitine [mitochondria]. (reversible) (No2), encoded by CPT2.
- 0.0057438 prot_P23786 [extracellular] + pmet_HMR_2710 [mitochondria] → CoA [mitochondria] + docosenoylcarnitine(11) [mitochondria]. (No2), encoded by CPT2.
- 0.0057438 prot_P23786 [extracellular] + pmet_HMR_2707_REV [mitochondria] → (13Z)-docosenoyl-CoA [mitochondria] + L-carnitine [mitochondria]. (reversible) (No2), encoded by CPT2.
- 0.0057438 prot_P23786 [extracellular] + pmet_HMR_2707 [mitochondria] → CoA [mitochondria] + docosenoylcarnitine [mitochondria]. (No2), encoded by CPT2.
- 0.0057438 prot_P23786 [extracellular] + pmet_HMR_2697_REV [mitochondria] → (5Z,8Z,11Z)-eicosatrienoyl-CoA [mitochondria] + L-carnitine [mitochondria]. (reversible) (No2), encoded by CPT2.
- 0.0057438 prot_P23786 [extracellular] + pmet_HMR_2697 [mitochondria] → (5Z,8Z,11Z)-eicosatrienoylcarnitine [mitochondria] + CoA [mitochondria]. (No2), encoded by CPT2.
- 0.0057438 prot_P23786 [extracellular] + pmet_HMR_2692_REV [mitochondria] → (8Z,11Z)-eicosadienoyl-CoA [mitochondria] + L-carnitine [mitochondria]. (reversible) (No2), encoded by CPT2.
- 0.0057438 prot_P23786 [extracellular] + pmet_HMR_2692 [mitochondria] → (8Z,11Z)-eicosadienoylcarnitine [mitochondria] + CoA [mitochondria]. (No2), encoded by CPT2.
- 0.0057438 prot_P23786 [extracellular] + pmet_HMR_2689_REV [mitochondria] → 9-eicosenoyl-CoA [mitochondria] + L-carnitine [mitochondria]. (reversible) (No2), encoded by CPT2.
- 0.0057438 prot_P23786 [extracellular] + pmet_HMR_2689 [mitochondria] → CoA [mitochondria] + eicosenoylcarnitine(11) [mitochondria]. (No2), encoded by CPT2.
- 0.0057438 prot_P23786 [extracellular] + pmet_HMR_2686_REV [mitochondria] → (11Z)-eicosenoyl-CoA [mitochondria] + L-carnitine [mitochondria]. (reversible) (No2), encoded by CPT2.
- 0.0057438 prot_P23786 [extracellular] + pmet_HMR_2686 [mitochondria] → CoA [mitochondria] + eicosenoylcarnitine(9) [mitochondria]. (No2), encoded by CPT2.
- 0.0057438 prot_P23786 [extracellular] + pmet_HMR_2683_REV [mitochondria] → (13Z)-eicosenoyl-CoA [mitochondria] + L-carnitine [mitochondria]. (reversible) (No2), encoded by CPT2.
- 0.0057438 prot_P23786 [extracellular] + pmet_HMR_2683 [mitochondria] → CoA [mitochondria] + eicosenoylcarnitine(7) [mitochondria]. (No2), encoded by CPT2.
- 0.0057438 prot_P23786 [extracellular] + pmet_HMR_2674_REV [mitochondria] → (6Z,9Z)-octadecadienoyl-CoA [mitochondria] + L-carnitine [mitochondria]. (reversible) (No2), encoded by CPT2.
- 0.0057438 prot_P23786 [extracellular] + pmet_HMR_2674 [mitochondria] → (6Z,9Z)-octadecadienoylcarnitine [mitochondria] + CoA [mitochondria]. (No2), encoded by CPT2.
- 0.0057438 prot_P23786 [extracellular] + pmet_HMR_2671_REV [mitochondria] → (7Z)-octadecenoyl-CoA [mitochondria] + L-carnitine [mitochondria]. (reversible) (No2), encoded by CPT2.
- 0.0057438 prot_P23786 [extracellular] + pmet_HMR_2671 [mitochondria] → CoA [mitochondria] + octadecenoylcarnitine(11) [mitochondria]. (No2), encoded by CPT2.
- 0.0057438 prot_P23786 [extracellular] + pmet_HMR_2668_REV [mitochondria] → (9E)-octadecenoyl-CoA [mitochondria] + L-carnitine [mitochondria]. (reversible) (No2), encoded by CPT2.
- 0.0057438 prot_P23786 [extracellular] + pmet_HMR_2668 [mitochondria] → (9E)-octadecenoylcarnitine [mitochondria] + CoA [mitochondria]. (No2), encoded by CPT2.
- 0.0057438 prot_P23786 [extracellular] + pmet_HMR_2659_REV [mitochondria] → (13Z)-octadecenoyl-CoA [mitochondria] + L-carnitine [mitochondria]. (reversible) (No2), encoded by CPT2.
- 0.0057438 prot_P23786 [extracellular] + pmet_HMR_2659 [mitochondria] → CoA [mitochondria] + octadecenoylcarnitine(5) [mitochondria]. (No2), encoded by CPT2.
- 0.0057438 prot_P23786 [extracellular] + pmet_HMR_2653_REV [mitochondria] → 9-heptadecenoyl-CoA [mitochondria] + L-carnitine [mitochondria]. (reversible) (No2), encoded by CPT2.
- 0.0057438 prot_P23786 [extracellular] + pmet_HMR_2653 [mitochondria] → CoA [mitochondria] + heptadecenoylcarnitine(8) [mitochondria]. (No2), encoded by CPT2.
- 0.0057438 prot_P23786 [extracellular] + pmet_HMR_2622_REV [mitochondria] → 5-tetradecenoyl-CoA [mitochondria] + L-carnitine [mitochondria]. (reversible) (No2), encoded by CPT2.
- 0.0057438 prot_P23786 [extracellular] + pmet_HMR_2622 [mitochondria] → CoA [mitochondria] + tetradecenoylcarnitine(9) [mitochondria]. (No2), encoded by CPT2.
- 0.0057438 prot_P23786 [extracellular] + pmet_HMR_2618_REV [mitochondria] → (7Z)-tetradecenoyl-CoA [mitochondria] + L-carnitine [mitochondria]. (reversible) (No2), encoded by CPT2.
- 0.0057438 prot_P23786 [extracellular] + pmet_HMR_2618 [mitochondria] → CoA [mitochondria] + tetradecenoylcarnitine(7) [mitochondria]. (No2), encoded by CPT2.
- 0.0057438 prot_P23786 [extracellular] + pmet_HMR_2613_REV [mitochondria] → (9E)-tetradecenoyl-CoA [mitochondria] + L-carnitine [mitochondria]. (reversible) (No2), encoded by CPT2.
- 0.0057438 prot_P23786 [extracellular] + pmet_HMR_2613 [mitochondria] → CoA [mitochondria] + tetradecenoylcarnitine(5) [mitochondria]. (No2), encoded by CPT2.
- CoA + linoleic-carnitine → pmet_HMR_2745 in the mitochondria. (arm), encoded by CRAT or CPT2.
- 7.215e-06 prot_P43155 [extracellular] + pmet_HMR_2745 [mitochondria] → L-carnitine [mitochondria] + linoleoyl-CoA [mitochondria]. (No1), encoded by CRAT.
- 0.0057438 prot_P23786 [extracellular] + pmet_HMR_2745 [mitochondria] → L-carnitine [mitochondria] + linoleoyl-CoA [mitochondria]. (No2), encoded by CPT2.
- 0.0057438 prot_P23786 [extracellular] + pmet_HMR_2650_REV [mitochondria] → (10Z)-heptadecenoyl-CoA [mitochondria] + L-carnitine [mitochondria]. (reversible) (No2), encoded by CPT2.
- 0.0057438 prot_P23786 [extracellular] + pmet_HMR_2646 [mitochondria] → heptadecanoyl-CoA [mitochondria] + L-carnitine [mitochondria]. (No2), encoded by CPT2.
- 0.0057438 prot_P23786 [extracellular] + pmet_HMR_2635_REV [mitochondria] → 7-hexadecenoyl-CoA [mitochondria] + L-carnitine [mitochondria]. (reversible) (No2), encoded by CPT2.
- 0.0057438 prot_P23786 [extracellular] + pmet_HMR_2604 [mitochondria] → lauroyl-CoA [mitochondria] + L-carnitine [mitochondria]. (No2), encoded by CPT2.

Subsystem: Carnitine shuttle (mitochondrial)